A KEGG organism pathway
Organism: Pantoea sp. At-9b (Prokaryotes > Bacteria > Enterobacteria > Pantoea)
Genes are placed on KEGG's reference pathway by orthology. The organism may not use every step.

## Reactions
- 2-Hydroxymuconate <=> gamma-Oxalocrotonate (R03966, EC 5.3.2.6). Catalysed by 4-oxalocrotonate tautomerase: Pat9b_4600, Pat9b_5189, Pat9b_5469.
- Acetaldehyde => Acetyl-CoA. Acetaldehyde + CoA + NAD+ <=> Acetyl-CoA + NADH + H+ (R00228, EC 1.2.1.10). Catalysed by acetaldehyde dehydrogenase / alcohol dehydrogenase: Pat9b_2178.
- 2-Hydroxy-5-methyl-cis,cis-muconate <=> 2-Oxo-5-methyl-cis-muconate (R05389, EC 5.3.2.6). Catalysed by 4-oxalocrotonate tautomerase: Pat9b_4600, Pat9b_5189, Pat9b_5469.
- 2-Carboxy-2,5-dihydro-5-oxofuran-2-acetate => 2-Oxo-2,3-dihydrofuran-5-acetate. 2-Carboxy-2,5-dihydro-5-oxofuran-2-acetate <=> 2-Oxo-2,3-dihydrofuran-5-acetate + CO2 (R03470, EC 4.1.1.44). Catalysed by 4-carboxymuconolactone decarboxylase: Pat9b_1140, Pat9b_2543, Pat9b_4238, Pat9b_5323, Pat9b_5472, Pat9b_5859.
- Phenol => 4-Hydroxybenzoate. 4-Hydroxybenzoate <=> Phenol + CO2 (R01238, EC 4.1.1.61). Catalysed by vanillate/4-hydroxybenzoate decarboxylase subunit C: Pat9b_5258; flavin prenyltransferase: Pat9b_2426, Pat9b_2754, Pat9b_3258, Pat9b_5259; vanillate/4-hydroxybenzoate decarboxylase subunit D: Pat9b_5257.
- epsilon-Caprolactone => 6-Hydroxyhexanoic acid. epsilon-Caprolactone + H2O <=> 6-Hydroxyhexanoic acid (R03751, EC 3.1.1.17). Catalysed by gluconolactonase: Pat9b_1876.
- 1-Hydroxymethylnaphthalene => 1-Naphthaldehyde. 1-Hydroxymethylnaphthalene + NAD+ <=> 1-Naphthaldehyde + NADH + H+ (R06917, EC 1.1.1.1). Catalysed by S-(hydroxymethyl)glutathione dehydrogenase / alcohol dehydrogenase: Pat9b_2644; acetaldehyde dehydrogenase / alcohol dehydrogenase: Pat9b_2178; alcohol dehydrogenase, propanol-preferring: Pat9b_0932.
- (2-Naphthyl)methanol => 2-Naphthaldehyde. (2-Naphthyl)methanol + NAD+ <=> 2-Naphthaldehyde + NADH + H+ (R06927, EC 1.1.1.1). Catalysed by S-(hydroxymethyl)glutathione dehydrogenase / alcohol dehydrogenase: Pat9b_2644; acetaldehyde dehydrogenase / alcohol dehydrogenase: Pat9b_2178; alcohol dehydrogenase, propanol-preferring: Pat9b_0932.

This pathway is Degradation of aromatic compounds - Pantoea sp. At-9b.
KEGG pathway pao01220
Class: Pathway map

Microorganisms are known to be capable of degrading diverse chemical substances including man-made chemicals in the environment that are mostly aromatic compounds. This diagram illustrates combination patterns of reaction modules for biodegradation of aromatic compounds, consisting of three main types of ring dihydroxylation modules, followed by meta- or ortho-cleavage modules, together with an optional preprocessing module for converting methyl group to carboxyl group on the aromatic ring.
